bin_086 (David-Lee86/min-com-choc): L-citrulline degradation
Organism: an organism or community that the file does not name
3 reactions and 1 gene.

reaction | equation | compartment | EC | gene rule | PMID
Carbamoyl-phosphate:L-ornithine carbamoyltransferase | H+ + L-citrulline + phosphate → L-ornithine + carbamoyl phosphate | cytosol | - | bin_086_contig5_166486_167499_+ | -
ATP:carbamate phosphotransferase | carbamate + ATP ⇌ carbamoyl phosphate + ADP | cytosol | - | - | -
cyanase | carbamate + 2 H+ → CO2 + ammonium | cytosol | - | - | -